Tyrosine, Tryptophan, and Phenylalanine Metabolism in an organism or community that the file does not name
Subsystem of GCF_964249565.1 (pascalaldo/bigg_models_data), a genome-scale metabolic model of an organism or community that the file does not name. It holds 19 reactions and 25 genes.
The model file names no subsystems; reactions are grouped by the subsystem or pathway that their identifiers have in BiGG, VMH, KEGG or MetaCyc, so a group may be only a fragment of its pathway.

reaction | equation | compartment | EC | gene rule | PMID
DDPA: 3-deoxy-D-arabino-heptulosonate 7-phosphate synthetase | D-Erythrose 4-phosphate + H2O + Phosphoenolpyruvate => 2-Dehydro-3-deoxy-D-arabino-heptonate 7-phosphate + Phosphate | cytosol | 2.5.1.54 | CLOINNGCF_964249565_07510 or CLOINNGCF_964249565_14120 | -
DHQS: 3-dehydroquinate synthase | 2-Dehydro-3-deoxy-D-arabino-heptonate 7-phosphate => 3-Dehydroquinate + Phosphate | cytosol | 4.2.3.4 | CLOINNGCF_964249565_09245 or CLOINNGCF_964249565_14130 | -
DHQTi: 3-dehydroquinate dehydratase, irreversible | 3-Dehydroquinate => 3-Dehydroshikimate + H2O | cytosol | 4.2.1.10 | CLOINNGCF_964249565_03880 or CLOINNGCF_964249565_07555 or CLOINNGCF_964249565_13200 | -
SHK3Dr: Shikimate dehydrogenase | 3-Dehydroshikimate + H+ + Nicotinamide adenine dinucleotide phosphate - reduced <=> Nicotinamide adenine dinucleotide phosphate + Shikimate | cytosol | 1.1.1.25, 1.1.1.282 | CLOINNGCF_964249565_07515 or CLOINNGCF_964249565_07530 | -
SHKK: Shikimate kinase | ATP + Shikimate => ADP + H+ + Shikimate 5-phosphate | cytosol | 2.7.1.71 | CLOINNGCF_964249565_09245 | -
PSCVT: 3-phosphoshikimate 1-carboxyvinyltransferase | Phosphoenolpyruvate + Shikimate 5-phosphate <=> 5-O-(1-Carboxyvinyl)-3-phosphoshikimate + Phosphate | cytosol | 2.5.1.19 | CLOINNGCF_964249565_14115 | -
CHORS: Chorismate synthase | 5-O-(1-Carboxyvinyl)-3-phosphoshikimate => Chorismate + Phosphate | cytosol | 4.2.3.5 | CLOINNGCF_964249565_14125 | -
ANS: Anthranilate synthase | Chorismate + L-Glutamine => Anthranilate + L-Glutamate + H+ + Pyruvate | cytosol | 4.1.3.27 | CLOINNGCF_964249565_07950 or (CLOINNGCF_964249565_07950 and CLOINNGCF_964249565_07955) | -
ANPRT: Anthranilate phosphoribosyltransferase | Anthranilate + 5-Phospho-alpha-D-ribose 1-diphosphate => Diphosphate + N-(5-Phospho-D-ribosyl)anthranilate | cytosol | 2.4.2.18 | CLOINNGCF_964249565_07945 or CLOINNGCF_964249565_07950 | -
PRAIi: Phosphoribosylanthranilate isomerase (irreversible) | N-(5-Phospho-D-ribosyl)anthranilate => 1-(2-Carboxyphenylamino)-1-deoxy-D-ribulose 5-phosphate | cytosol | 5.3.1.24 | CLOINNGCF_964249565_07935 | -
IGPS: Indole-3-glycerol-phosphate synthase | 1-(2-Carboxyphenylamino)-1-deoxy-D-ribulose 5-phosphate + H+ => C'-(3-Indolyl)-glycerol 3-phosphate + CO2 + H2O | cytosol | 4.1.1.48 | CLOINNGCF_964249565_07940 | -
TRPS1: Tryptophan synthase (indoleglycerol phosphate) | C'-(3-Indolyl)-glycerol 3-phosphate + L-Serine => Glyceraldehyde 3-phosphate + H2O + L-Tryptophan | cytosol | 4.2.1.20 | CLOINNGCF_964249565_07930 or (CLOINNGCF_964249565_07925 and CLOINNGCF_964249565_07930) | -
TRPS3: Tryptophan synthase (indoleglycerol phosphate) | C'-(3-Indolyl)-glycerol 3-phosphate => Glyceraldehyde 3-phosphate + Indole | cytosol | 4.1.2.8, 4.2.1.20 | CLOINNGCF_964249565_07925 or CLOINNGCF_964249565_07930 | -
TRPS2: Tryptophan synthase (indole) | Indole + L-Serine => H2O + L-Tryptophan | cytosol | 4.2.1.122, 4.2.1.20 | CLOINNGCF_964249565_07930 | -
PHETA1: Phenylalanine transaminase | 2-Oxoglutarate + L-Phenylalanine <=> L-Glutamate + Phenylpyruvate | cytosol | 2.6.1.1, 2.6.1.5, 2.6.1.57, 2.6.1.9 | CLOINNGCF_964249565_06435 or CLOINNGCF_964249565_11990 or CLOINNGCF_964249565_16530 or CLOINNGCF_964249565_16540 | -
TYRTA: Tyrosine transaminase | 2-Oxoglutarate + L-Tyrosine <=> 3-(4-Hydroxyphenyl)pyruvate + L-Glutamate | cytosol | 2.6.1.1, 2.6.1.5, 2.6.1.57, 2.6.1.9 | CLOINNGCF_964249565_06435 or CLOINNGCF_964249565_11990 or CLOINNGCF_964249565_16530 or CLOINNGCF_964249565_16540 | -
CHORM: Chorismate mutase | Chorismate => Prephenate | cytosol | 5.4.99.5 | CLOINNGCF_964249565_07510 or CLOINNGCF_964249565_14135 or CLOINNGCF_964249565_21505 | -
PPND: Prephenate dehydrogenase | Nicotinamide adenine dinucleotide + Prephenate => 3-(4-Hydroxyphenyl)pyruvate + CO2 + Nicotinamide adenine dinucleotide - reduced | cytosol | 1.3.1.12 | CLOINNGCF_964249565_14110 | -
PPNDH: Prephenate dehydratase | H+ + Prephenate => CO2 + H2O + Phenylpyruvate | cytosol | 4.2.1.51, 4.2.1.91 | CLOINNGCF_964249565_14135 | -

Genes: CLOINNGCF_964249565_07945, CLOINNGCF_964249565_07950, CLOINNGCF_964249565_07955, CLOINNGCF_964249565_07510, CLOINNGCF_964249565_14135, CLOINNGCF_964249565_21505, CLOINNGCF_964249565_14125, CLOINNGCF_964249565_14120, CLOINNGCF_964249565_09245, CLOINNGCF_964249565_14130, CLOINNGCF_964249565_03880, CLOINNGCF_964249565_07555, CLOINNGCF_964249565_13200, CLOINNGCF_964249565_07940, CLOINNGCF_964249565_06435, CLOINNGCF_964249565_11990, CLOINNGCF_964249565_16530, CLOINNGCF_964249565_16540, CLOINNGCF_964249565_14110, CLOINNGCF_964249565_07935, CLOINNGCF_964249565_14115, CLOINNGCF_964249565_07515, CLOINNGCF_964249565_07530, CLOINNGCF_964249565_07930, CLOINNGCF_964249565_07925